AGORA2 Escherichia coli O157 H7 str EC536: Galactose metabolism
Organism: Escherichia coli O157 H7 str EC536
7 reactions and 8 genes.

- Galactitol 1-phosphate + NAD+ <-> H+ + NADH + D-Tagatose 6-phosphate in the cytosol. Galactitol-1-phosphate dehydrogenase (EC 1.1.1.251), encoded by EC536_RS0104175.
- H2O + Lactose -> D-Galactose + D-glucose in the cytosol. b-galactosidase (EC 3.2.1.23), encoded by EC536_RS0118150.
- ATP + D-Galactose -> ADP + D-galactopyranose 1-phosphate + H+ in the cytosol. Galactokinase (EC 2.7.1.6), encoded by EC536_RS0100245.
- D-galactopyranose 1-phosphate + H+ + UTP <-> Diphosphate + UDP-D-galactose(2-) in the cytosol. Galactose-1-Phosphate Uridylyltransferase (EC 2.7.7.10, 2.7.7.64), encoded by EC536_RS0100240.
- UDPglucose <-> UDP-D-galactose(2-) in the cytosol. UDPglucose 4-Epimerase (EC 5.1.3.2), encoded by EC536_RS0120355 or EC536_RS0100235.
- D-galactopyranose 1-phosphate + UDPglucose <-> D-Glucose 1-phosphate + UDP-D-galactose(2-) in the cytosol. UDPglucose-Hexose-1-Phosphate Uridylyltransferase (EC 2.7.7.12), no gene assigned.
- D-Glucose 1-phosphate + H+ + UTP <-> Diphosphate + UDPglucose in the cytosol. UTP-Glucose-1-Phosphate Uridylyltransferase (EC 2.7.7.9), encoded by EC536_RS0120360 or EC536_RS0115705.

Genes: EC536_RS0100245, EC536_RS0100240, EC536_RS0120360, EC536_RS0115705, EC536_RS0104175, EC536_RS0118150, EC536_RS0120355, EC536_RS0100235